Cysteine and methionine metabolism in Candidatus Protofrankia datiscae
Subsystem of KBase model GCF_000177615.2, a genome-scale metabolic model of Candidatus Protofrankia datiscae. It holds 17 reactions and 17 genes.
The model file names no subsystems; reactions are grouped by the subsystem or pathway that their identifiers have in BiGG, VMH, KEGG or MetaCyc, so a group may be only a fragment of its pathway.

reaction | equation | compartment | EC | gene rule | PMID
rxn01303_c0: Acetyl-CoA:L-homoserine O-acetyltransferase | Acetyl-CoA + L-Homoserine → CoA + O-Acetyl-L-homoserine | cytosol | 2.3.1.31 | FSYMDG_RS17610 | -
rxn06078_c0: O-acetyl-L-homoserine acetate-lyase (L-homocysteine forming) | H2S2O3 + O-Acetyl-L-homoserine + trdrd → Acetate + H+ + Sulfite + Homocysteine + trdox | cytosol | - | FSYMDG_RS09770 and FSYMDG_RS17615 | -
rxn00693_c0: 5-Methyltetrahydrofolate:L-homocysteine S-methyltransferase | Homocysteine + 5-Methyltetrahydrofolate ⇌ L-Methionine + Tetrahydrofolate | cytosol | 2.1.1.13 | FSYMDG_RS11185 | -
rxn00126_c0: ATP:L-methionine S-adenosyltransferase | H2O + ATP + L-Methionine → Phosphate + PPi + S-Adenosyl-L-methionine + H+ | cytosol | 2.5.1.6 | FSYMDG_RS02155 and FSYMDG_RS16350 | -
rxn06077_c0: L-methionine:oxidized-thioredoxin S-oxidoreductase | H2O + L-Methionine + trdox ⇌ L-Methionine S-oxide + trdrd | cytosol | 1.8.4.13, 1.8.4.14 | FSYMDG_RS03865 | -
rxn05108_c0: 2-keto-4-methylthiobutyrate transamination | L-Glutamate + 4-methylthio 2-oxobutyrate ⇌ 2-Oxoglutarate + L-Methionine | cytosol | 2.6.1.5, 2.6.1.57 | FSYMDG_RS04355 | -
rxn00141_c0: S-Adenosyl-L-homocysteine hydrolase | H2O + S-Adenosyl-homocysteine ⇌ Homocysteine + Adenosine | cytosol | 3.3.1.1 | FSYMDG_RS03910 and FSYMDG_RS02315 and FSYMDG_RS05350 | -
rxn00952_c0: O-acetyl-L-homoserine:hydrogen sulfide S-(3-amino-3-carboxypropyl)transferase | H2S + O-Acetyl-L-homoserine → Acetate + Homocysteine | cytosol | 2.5.1.49, 4.2.99.10 | FSYMDG_RS09770 and FSYMDG_RS17615 | -
rxn01022_c0: S-methyl-5'-thioadenosine:phosphate S-methyl-5-thio-alpha-D-ribosyl-transferase | Phosphate + 5-Methylthioadenosine → Adenine + methylthioribose-1-phosphate | cytosol | 2.4.2.28 | - | -
rxn03057_c0: 5-Methylthio-5-deoxy-D-ribose-1-phosphate ketol-isomerase | methylthioribose-1-phosphate ⇌ methylthioribulose-1-phosphate | cytosol | 5.3.1.23 | FSYMDG_RS02145 | -
rxn05104_c0: S-Methyl-5-thio-D-ribulose-1-phosphate hydro-lyase | methylthioribulose-1-phosphate → H2O + 2,3-diketo5-methylthio-1-phosphopentane | cytosol | 4.2.1.109 | FSYMDG_RS02150 | -
rxn05105_c0: 2,3-diketo-5-methylthiopentyl-1-phosphate keto---enol-isomerase | 2,3-diketo5-methylthio-1-phosphopentane ⇌ 2-Hydroxy-3-keto-5-methylthiopentenyl-1-phosphate | cytosol | 3.1.3.77, 5.3.2.5 | FSYMDG_RS02140 | -
rxn05106_c0: 2-hydroxy-5-(methylthio)-3-oxopent-1-enyl phosphate phosphohydrolase | H2O + 2-Hydroxy-3-keto-5-methylthiopentenyl-1-phosphate → Phosphate + 1,2-dihydroxy-3-keto-5-methylthiopentene | cytosol | 3.1.3.77, 3.1.3.87 | FSYMDG_RS02140 | -
rxn05092_c0: 1,2-dihydroxy-5-(methylthio)pent-1-en-3-one:oxygen oxidoreductase (formate-forming) | O2 + 1,2-dihydroxy-3-keto-5-methylthiopentene → Formate + 2 H+ + 4-methylthio 2-oxobutyrate | cytosol | 1.13.11.54 | FSYMDG_RS02135 | -
rxn00649_c0: O3-acetyl-L-serine:hydrogen-sulfide 2-amino-2-carboxyethyltransferase | H2S + O-Acetyl-L-serine → Acetate + L-Cysteine | cytosol | 2.5.1.47, 2.5.1.65 | FSYMDG_RS06070 | -
rxn00566_c0: L-Cysteine hydrogen-sulfide-lyase (deaminating; pyruvate-forming) | H2O + L-Cysteine → NH3 + Pyruvate + H+ + H2S | cytosol | 4.1.99.1, 4.4.1.1, 4.4.1.28 | FSYMDG_RS03505 | -
rxn05957_c0: O4-succinyl-L-homoserine:hydrogen sulfide S-(3-amino-3-carboxypropyl)transferase | H2S + O-Succinyl-L-homoserine → Succinate + Homocysteine | cytosol | 2.5.1.-, 2.5.1.48 | FSYMDG_RS09770 and FSYMDG_RS17615 | -